A KEGG organism pathway
Organism: Novosphingobium sp. EMRT-2 (Prokaryotes > Bacteria > Alphaproteobacteria > Novosphingobium)
Genes are placed on KEGG's reference pathway by orthology. The organism may not use every step.

Reactions:
- 5-Aminopentanoate <=> 5-Oxopentanoate. 5-Aminopentanoate + 2-Oxoglutarate <=> 5-Oxopentanoate + L-Glutamate (R02274, EC 2.6.1.48). Catalysed by 4-aminobutyrate aminotransferase / (S)-3-amino-2-methylpropionate transaminase / 5-aminovalerate transaminase: gabT (FA702_18975).
- 5-Oxopentanoate <=> Glutarate. 5-Oxopentanoate + NAD+ + H2O <=> Glutarate + NADH + H+ (R02401, EC 1.2.1.20). Catalysed by succinate-semialdehyde dehydrogenase / glutarate-semialdehyde dehydrogenase: FA702_09190, FA702_18970.
- Glutarate => Glutaryl-CoA. Glutarate + Succinyl-CoA <=> Glutaryl-CoA + Succinate (R13035, EC 2.8.3.-). Catalysed by glutaryl-CoA transferase: FA702_04280.
- Glutaryl-CoA => Crotonoyl-CoA. Glutaryl-CoA + Electron-transferring flavoprotein <=> Crotonoyl-CoA + Reduced electron-transferring flavoprotein + CO2 (R02488, EC 1.3.8.6). Catalysed by glutaryl-CoA dehydrogenase: FA702_14920.
- Crotonoyl-CoA => (S)-3-Hydroxybutanoyl-CoA. (S)-3-Hydroxybutanoyl-CoA <=> Crotonoyl-CoA + H2O (R03026, EC 4.2.1.17). Catalysed by enoyl-CoA hydratase: FA702_09905.
- Acetoacetyl-CoA => Acetyl-CoA. 2 Acetyl-CoA <=> CoA + Acetoacetyl-CoA (R00238, EC 2.3.1.9). Catalysed by acetyl-CoA C-acetyltransferase: FA702_04180, FA702_21135, FA702_05420, FA702_07100, FA702_12985, FA702_07960, FA702_08020, FA702_05230, FA702_19890.
- L-Lysine <=> D-Lysine (R00460, EC 5.1.1.10). Catalysed by amino-acid racemase: alr (FA702_18950).
- [Dihydrolipoyllysine-residue succinyltransferase] S-glutaryldihydrolipoyllysine => Glutaryl-CoA. Glutaryl-CoA + Enzyme N6-(dihydrolipoyl)lysine <=> CoA + [Dihydrolipoyllysine-residue succinyltransferase] S-glutaryldihydrolipoyllysine (R02571, EC 2.3.1.61). Catalysed by 2-oxoglutarate dehydrogenase E2 component (dihydrolipoamide succinyltransferase): odhB (FA702_15190).
- Enzyme N6-(dihydrolipoyl)lysine => Enzyme N6-(lipoyl)lysine. Enzyme N6-(dihydrolipoyl)lysine + NAD+ <=> Enzyme N6-(lipoyl)lysine + NADH + H+ (R07618, EC 1.8.1.4). Catalysed by dihydrolipoyl dehydrogenase: lpdA (FA702_02060), lpdA (FA702_15185).
- 4-Trimethylammoniobutanal => 4-Trimethylammoniobutanoate. 4-Trimethylammoniobutanal + NAD+ + H2O <=> 4-Trimethylammoniobutanoate + NADH + H+ (R03283, EC 1.2.1.3). Catalysed by aldehyde dehydrogenase (NAD+): FA702_14960, FA702_19090, FA702_15745.

The pathway described above: Lysine degradation - Novosphingobium sp. EMRT-2
KEGG pathway nor00310
Class: Metabolism > Amino acid metabolism
